One subsystem of Path2Models BMID000000141564, a genome-scale metabolic model of Haemophilus influenzae (strain 10810): 24 reactions and 21 genes.
The model assigns no subsystems; reactions are grouped by the KEGG pathway of their KEGG reaction, so a group may be only a fragment of its pathway. Arrows are two-way because the pipeline did not curate directions.

- H2O + citraconate(2-) ⇌ D-erythro-3-methylmalate(2-) in the intracellular. R03898 (EC 4.2.1.35), encoded by HIB_11280 or HIB_11290.
- NADH(2-) + CO(2) + 2-oxobutanoate ⇌ D-erythro-3-methylmalate(2-) + NAD(+) in the intracellular. (2R,3S)-3-methylmalate:NAD+ oxidoreductase (EC 1.1.1.85, 1.1.1.n5), encoded by HIB_11270.
- H(+) + NADH(2-) + (2S)-2-isopropyl-3-oxosuccinate(2-) ⇌ NAD(+) + (2R,3S)-3-isopropylmalate(2-) in the intracellular. 3-Isopropylmalate:NAD+ oxidoreductase (EC 1.1.1.85), encoded by HIB_11270.
- (2R,3S)-3-isopropylmalate(2-) ⇌ 2-isopropylmaleate(2-) + H2O in the intracellular. 3-Isopropylmalate hydro-lyase (EC 4.2.1.33), encoded by HIB_11280 or HIB_11290 or MetaCyc_GHI0_1181_MONOMER.
- (2S)-2-isopropylmalate(2-) ⇌ 2-isopropylmaleate(2-) + H2O in the intracellular. 2-Isopropylmalate hydro-lyase (EC 4.2.1.33), encoded by HIB_11280 or HIB_11290 or MetaCyc_GHI0_1180_MONOMER.
- H(+) + NADH(2-) + NH4(+) + 4-methyl-2-oxopentanoate ⇌ L-leucine zwitterion + H2O + NAD(+) in the intracellular. L-leucine:NAD+ oxidoreductase (deaminating) (EC 1.4.1.9), encoded by HIB_13510.
- 4-methyl-2-oxopentanoate + L-glutamate ⇌ L-leucine zwitterion + 2-oxoglutarate in the intracellular. L-Leucine:2-oxoglutarate aminotransferase (EC 2.6.1.42, 2.6.1.6, 2.6.1.67), encoded by HIB_13510 or MetaCyc_GHI0_1403_MONOMER.
- 3-methyl-2-oxobutanoate + L-glutamate ⇌ L-valine zwitterion + 2-oxoglutarate in the intracellular. L-Valine:2-oxoglutarate aminotransferase (EC 2.6.1.42, 2.6.1.6), encoded by HIB_13510 or HIB_04030 or MetaCyc_GHI0_1403_MONOMER.
- 2-oxoglutarate + L-isoleucine zwitterion ⇌ (S)-3-methyl-2-oxovalerate + L-glutamate in the intracellular. L-Isoleucine:2-oxoglutarate aminotransferase (EC 2.6.1.42, 2.6.1.67), encoded by HIB_13510 or MetaCyc_GHI0_1403_MONOMER.
- H2O + (S)-3-methyl-2-oxovalerate ⇌ (2R,3R)-2,3-dihydroxy-3-methylpentanoate in the intracellular. (R)-2,3-Dihydroxy-3-methylpentanoate hydro-lyase (EC 4.2.1.9), encoded by HIB_08710 or MetaCyc_GHI0_920_MONOMER.
- H(+) + (R)-3-hydroxy-3-methyl-2-oxopentanoate + NADPH ⇌ (2R,3R)-2,3-dihydroxy-3-methylpentanoate + NADP(+) in the intracellular. (R)-2,3-Dihydroxy-3-methylpentanoate:NADP+ oxidoreductase (isomerizing) (EC 1.1.1.86), encoded by HIB_08120.
- H(+) + 3-hydroxy-3-methyl-2-oxobutanoate + NADPH ⇌ NADP(+) + 2,3-dihydroxy-3-methylbutanoate in the intracellular. (R)-2,3-Dihydroxy-3-methylbutanoate:NADP+ oxidoreductase (isomerizing) (EC 1.1.1.86), encoded by HIB_08120.
- 2,3-dihydroxy-3-methylbutanoate ⇌ H2O + 3-methyl-2-oxobutanoate in the intracellular. 2,3-Dihydroxy-3-methylbutanoate hydro-lyase (EC 4.2.1.9), encoded by HIB_08710 or MetaCyc_GHI0_920_MONOMER.
- H2O + acetyl-CoA(4-) + 3-methyl-2-oxobutanoate ⇌ H(+) + CoA + (2S)-2-isopropylmalate(2-) in the intracellular. acetyl-CoA:3-methyl-2-oxobutanoate C-acetyltransferase (thioester-hydrolysing, carboxymethyl-forming) (EC 2.3.3.13, 4.1.3.12), encoded by HIB_11260 or MetaCyc_GHI0_1178_MONOMER.
- 3-methyl-2-oxobutanoate + L-alanine zwitterion ⇌ L-valine zwitterion + pyruvate in the intracellular. L-Valine:pyruvate aminotransferase (EC 2.6.1.66), encoded by HIB_04030 or HIB_13510.
- H(+) + 2-oxobutanoate + pyruvate ⇌ (S)-2-hydroxy-2-ethyl-3-oxobutanoate + CO(2) in the intracellular. pyruvate:2-oxobutanoate acetaldehydetransferase (decarboxylating) (EC 2.2.1.6, 4.1.3.18), encoded by HIB_08700 or HIB_17660 or HIB_17670 or MetaCyc_GHI0_919_MONOMER or MetaCyc_GHI0_1820_MONOMER or MetaCyc_GHI0_1821_MONOMER.
- (S)-2-hydroxy-2-ethyl-3-oxobutanoate ⇌ (R)-3-hydroxy-3-methyl-2-oxopentanoate in the intracellular. (S)-2-Aceto-2-hydroxybutanoate:NADP+ oxidoreductase (isomerizing) (EC 1.1.1.86, 5.4.99.3), encoded by HIB_08120.
- H(+) + 2 pyruvate ⇌ CO(2) + 2-acetyllactate in the intracellular. pyruvate:pyruvate acetaldehydetransferase (decarboxylating) (EC 2.2.1.6, 4.1.3.18), encoded by HIB_08700 or HIB_17660 or HIB_17670 or MetaCyc_GHI0_919_MONOMER or MetaCyc_GHI0_1820_MONOMER or MetaCyc_GHI0_1821_MONOMER.
- 3-hydroxy-3-methyl-2-oxobutanoate ⇌ 2-acetyllactate in the intracellular. 2-Acetolactate methylmutase (EC 1.1.1.86, 5.4.99.3), encoded by HIB_08120.
- H(+) + (2S)-2-isopropyl-3-oxosuccinate(2-) ⇌ CO(2) + 4-methyl-2-oxopentanoate in the intracellular. R01652 (EC 1.1.1.85), encoded by HIB_11270.
- H(+) + NADH(2-) + NH4(+) + 3-methyl-2-oxobutanoate ⇌ L-valine zwitterion + H2O + NAD(+) in the intracellular. L-Valine:NAD+ oxidoreductase(deaminating) (EC 1.4.1.23, 1.4.1.9), encoded by HIB_04030 or HIB_13510.
- H2O + L-isoleucine zwitterion + NAD(+) ⇌ H(+) + NADH(2-) + NH4(+) + (S)-3-methyl-2-oxovalerate in the intracellular. L-Isoleucine:NAD+ oxidoreductase(deaminating) (EC 1.4.1.9), encoded by HIB_13510.
- NH4(+) + 2-oxobutanoate ⇌ L-threonine zwitterion in the intracellular. L-threonine ammonia-lyase (2-oxobutanoate-forming) (EC 4.3.1.19), encoded by HIB_08720 or MetaCyc_GHI0_921_MONOMER.
- H2O + citraconate(2-) ⇌ D-citramalate(2-) in the intracellular. (R)-2-Methylmalate hydro-lyase (EC 4.2.1.35), encoded by HIB_11280 or HIB_11290.

Subsystem: Valine, leucine and isoleucine biosynthesis